OptFlux repository model iSB619: Glycolysis/Gluconeogenesis
Organism: Staphylococcus aureus subsp. aureus N315
2 reactions and 2 genes.

reaction | equation | compartment | EC | gene rule | PMID
6PHBG: _6-phospho-beta-glucosidase | H2O + Salicin 6-phosphate -> 2-(Hydroxymethyl)phenol + D-Glucose 6-phosphate | cytosol | 3.2.1.86 | SA0256 | -
INDPYRD: Indole-3-pyruvate decarboxylase | H+ + Indolepyruvate <-> CO2 + Indole-3-acetaldehyde | cytosol | 4.1.1.74 | SA0182 | -

Genes: SA0256, SA0182